iRS1597 (DanniD3/REI601M_lokaverkefni): Steroid biosynthesis
Organism: Arabidopsis thaliana
30 reactions and 21 genes.
The model file names no subsystems; reactions are grouped by the subsystem or pathway that their identifiers have in BiGG, VMH, KEGG or MetaCyc, so a group may be only a fragment of its pathway.

1. Farnesyl-diphosphate:farnesyl-diphosphate farnesyltransferase
   2 trans,trans-Farnesyl diphosphate -> Diphosphate + Presqualene diphosphate  (cytoplasm)
   Genes: SQS1 [AT4G34640] or SQS2 [AT4G34650]

2. Presqualene diphosphate:farnesyl-diphosphate farnesyltransferase
   H+ + Presqualene diphosphate + NADPH -> Diphosphate + NADP+ + Squalene  (cytoplasm)
   Genes: SQS1 [AT4G34640] or SQS2 [AT4G34650]

3. cholesterol:NADP+ Delta24-oxidoreductase
   H+ + NADPH + Desmosterol -> NADP+ + Cholesterol  (cytoplasm)
   Genes: DWF1 [AT3G19820]

4. lanosterol delta24-reductase
   NADP+ + 24,25-Dihydrolanosterol <-> H+ + NADPH + Lanosterol  (cytoplasm)
   Genes: DWF1 [AT3G19820]

5. (S)-2,3-Epoxysqualene mutase (cyclizing, lanosterol-forming)
   Lanosterol -> (S)-2,3-Epoxysqualene  (cytoplasm)
   Genes: LAS1 [AT3G45130]

6. Lanosterol,NADPH:oxygen oxidoreductase (14-methyl cleaving)
   3 Oxygen + 2 NADPH + 2 Lanosterol <-> 2 H2O + 4 H+ + 2 Formate + 2 NADP+ + 2 4,4-Dimethyl-5alpha-cholesta-8,14,24-trien-3beta-ol  (cytoplasm)
   Genes: CYP51G1 [AT1G11680]

7. 4,4-dimethyl-5a-cholesta-8,24-dien-3b-ol:NADP+ D14-oxidoreductase
   NADP+ + 14-Demethyllanosterol <-> H+ + NADPH + 4,4-Dimethyl-5alpha-cholesta-8,14,24-trien-3beta-ol  (cytoplasm)
   Genes: FK [AT3G52940]

8. Cycloeucalenol lyase (cyclopropane-decyclizing)
   Cycloeucalenol <-> Obtusifoliol  (cytoplasm)
   Genes: CPI1 [AT5G50375]

9. delta8,24-Cholestadien-3beta-ol delta7-delta8-isomerase
   Zymosterol -> 5alpha-Cholesta-7,24-dien-3beta-ol  (cytoplasm)
   Genes: HYD1 [AT1G20050]

10. lanosterol D24-reductase
   NADP+ + 5alpha-Cholest-7-en-3beta-ol <-> H+ + NADPH + 5alpha-Cholesta-7,24-dien-3beta-ol  (cytoplasm)
   Genes: DWF1 [AT3G19820]

11. R07483[c]
   H+ + NADPH + 4alpha-Methyl-5alpha-ergosta-8,14,24(28)-trien-3beta-ol -> NADP+ + 4alpha-Methylfecosterol  (cytoplasm)
   Genes: FK [AT3G52940]

12. R07484[c]
   24-Methylene lophenol -> 4alpha-Methylfecosterol  (cytoplasm)
   Genes: HYD1 [AT1G20050]

13. R07486[c]
   delta7-Avenasterol -> 5-Dehydroavenasterol  (cytoplasm)
   Genes: STE1 [AT3G02580]

14. R07489[c]
   Stigmasterol -> Sitosterol  (cytoplasm)
   Genes: CYP710A3 [AT2G28850] or CYP710A4 [AT2G28860] or or CYP710A2 [AT2G34490] or CYP710A1 [AT2G34500]

15. R07488[c]
   NADP+ + Sitosterol -> H+ + NADPH + Isofucosterol  (cytoplasm)
   Genes: DWF1 [AT3G19820]

16. R07487[c]
   Isofucosterol -> 5-Dehydroavenasterol  (cytoplasm)
   Genes: DWF5 [AT1G50430]

17. R07491[c]
   Episterol -> 5-Dehydroepisterol  (cytoplasm)
   Genes: STE1 [AT3G02580]

18. R07493[c]
   NADP+ + Campesterol -> H+ + NADPH + 24-Methylenecholesterol  (cytoplasm)
   Genes: DWF1 [AT3G19820]

19. R07492[c]
   24-Methylenecholesterol -> 5-Dehydroepisterol  (cytoplasm)
   Genes: DWF5 [AT1G50430]

20. R07498[c]
   H+ + NADPH + Zymosterol -> NADP+ + 5alpha-Cholest-8-en-3beta-ol  (cytoplasm)
   Genes: DWF1 [AT3G19820]

21. 5alpha-Cholest-7-en-3beta-ol delta7-delta8-isomerase
   5alpha-Cholest-7-en-3beta-ol <-> 5alpha-Cholest-8-en-3beta-ol  (cytoplasm)
   Genes: HYD1 [AT1G20050]

22. R07499[c]
   NADP+ + 4,4-Dimethyl-5alpha-cholesta-8-en-3beta-ol -> H+ + NADPH + 14-Demethyllanosterol  (cytoplasm)
   Genes: DWF1 [AT3G19820]

23. R07509[c]
   3 Oxygen + 2 NADPH + 2 14-Demethyllanosterol -> 2 H2O + 4 H+ + 2 NADP+ + 2 4alpha-Methylzymosterol-4-carboxylate  (cytoplasm)
   Genes: SMO2-1 [AT1G07420]

24. R07507[c]
   H+ + NADPH + 7-Dehydrodesmosterol -> NADP+ + Cholesta-5,7-dien-3beta-ol  (cytoplasm)
   Genes: DWF1 [AT3G19820]

25. Cholesterol:NAD+ delta7-oxidoreductase
   H+ + NADH + Cholesta-5,7-dien-3beta-ol -> NAD+ + Cholesterol  (cytoplasm)
   Genes: DWF5 [AT1G50430]

26. Cholesterol:NADP+ delta7-oxidoreductase
   H+ + NADPH + Cholesta-5,7-dien-3beta-ol -> NADP+ + Cholesterol  (cytoplasm)
   Genes: DWF5 [AT1G50430]

27. 5alpha-cholest-7-en-3beta-ol, NADH:oxygen 5-oxidoreductase
   2 H2O + NAD+ + Cholesta-5,7-dien-3beta-ol <-> H+ + NADH + Oxygen + 5alpha-Cholest-7-en-3beta-ol  (cytoplasm)
   Genes: STE1 [AT3G02580]

28. (S)-2,3-Epoxysqualene mutase (cyclizing, cycloartenol-forming)
   Cycloartenol -> (S)-2,3-Epoxysqualene  (cytoplasm)
   Genes: LUP2 [AT1G78960] or CAS1 [AT2G07050] or LAS1 [AT3G45130] or PEN1 [AT4G15340] or PEN3 [AT5G36150] or MRN1 [AT5G42600]

29. S-Adenosyl-L-methionine:zymosterol C-methyltransferase
   S-Adenosyl-L-methionine + Zymosterol <-> S-Adenosyl-L-homocysteine + Fecosterol  (cytoplasm)
   Genes: SMT1 [AT5G13710]

30. R07481[c]
   S-Adenosyl-L-homocysteine + 24-Methylenecycloartanol -> S-Adenosyl-L-methionine + Cycloartenol  (cytoplasm)
   Genes: SMT1 [AT5G13710]